Pseudomonas_syringae_pv__syringae_B728a_SEED_model (roschlec/phdproject): Atrazine degradation
Organism: Pseudomonas syringae
3 reactions and 4 genes.
The model file names no subsystems; reactions are grouped by the subsystem or pathway that their identifiers have in BiGG, VMH, KEGG or MetaCyc, so a group may be only a fragment of its pathway.

1. 4 ethylamino 2 hydroxy 6 isopropylamino 1 3 5 triazine ethylaminohydrolase, EC 3.5.99.3
   H2O + 2-Chloro-4-hydroxy-6-amino-1,3,5-triazine <=> H+ + Cl- + Ammelide  (cytosol_0)
   Genes: fig|205918.64.peg.1694 or fig|205918.64.peg.1820

2. 4 Ethylamino 2 hydroxy 6 isopropylamino 1 3 5 triazine ethylaminohydrolase, EC 3.5.4.43, 3.5.99.3
   H2O + H+ + Hydroxyatrazine <=> Ethylamine + N-Isopropylammelide  (cytosol_0)
   Genes: fig|205918.64.peg.1694 or fig|205918.64.peg.1820

3. biuret amidohydrolase, EC 3.5.1.84
   H2O + Biuret <=> NH3 + Allophanate  (cytosol_0)
   Genes: fig|205918.64.peg.3853 or fig|205918.64.peg.19